Pathway: Monobactam biosynthesis - Thalassolituus oleivorans R6-15
KEGG pathway tor00261
Organism: Thalassolituus oleivorans R6-15 (Prokaryotes > Bacteria > other Gammaproteobacteria > Thalassolituus)
Projected from a reference pathway through KEGG orthologs, so not all of it need apply to this organism.
Class: Metabolism > Biosynthesis of other secondary metabolites

Reactions:
L-Aspartate => 4-Phospho-L-aspartate. ATP + L-Aspartate <=> ADP + 4-Phospho-L-aspartate (R00480, EC 2.7.2.4). Catalysed by aspartate kinase: R615_14635, R615_16555.
Sulfate => Adenylyl sulfate. ATP + Sulfate <=> Diphosphate + Adenylyl sulfate (R00529, EC 2.7.7.4). Catalysed by sulfate adenylyltransferase subunit 1: R615_11055; sulfate adenylyltransferase subunit 2: R615_11050, R615_17400.
Pyruvate + L-Aspartate 4-semialdehyde => (2S,4S)-4-Hydroxy-2,3,4,5-tetrahydrodipicolinate. L-Aspartate 4-semialdehyde + Pyruvate <=> (2S,4S)-4-Hydroxy-2,3,4,5-tetrahydrodipicolinate + H2O (R10147, EC 4.3.3.7). Catalysed by 4-hydroxy-tetrahydrodipicolinate synthase: R615_07020.
(2S,4S)-4-Hydroxy-2,3,4,5-tetrahydrodipicolinate => 2,3,4,5-Tetrahydrodipicolinate. 2,3,4,5-Tetrahydrodipicolinate + NAD+ + H2O <=> (2S,4S)-4-Hydroxy-2,3,4,5-tetrahydrodipicolinate + NADH + H+ (R04198, EC 1.17.1.8). Catalysed by 4-hydroxy-tetrahydrodipicolinate reductase: R615_03950.
(2S,4S)-4-Hydroxy-2,3,4,5-tetrahydrodipicolinate => 2,3,4,5-Tetrahydrodipicolinate. 2,3,4,5-Tetrahydrodipicolinate + NADP+ + H2O <=> (2S,4S)-4-Hydroxy-2,3,4,5-tetrahydrodipicolinate + NADPH + H+ (R04199, EC 1.17.1.8). Catalysed by 4-hydroxy-tetrahydrodipicolinate reductase: R615_03950.

Other genes on the map:
R615_09865: aspartate-semialdehyde dehydrogenase [K00133; EC 1.2.1.11]
